fuc101 (y1zh2/the-GEM-of-Kosakonia): Histidine metabolism
Organism: an organism or community that the file does not name
17 reactions and 17 genes.
The model file names no subsystems; reactions are grouped by the subsystem or pathway that their identifiers have in BiGG, VMH, KEGG or MetaCyc, so a group may be only a fragment of its pathway.

1. Allantoate amidinohydrolase  reversible (ALLTAHr), EC 3.5.3.4
   Allantoate + H2O <-> (-)-Ureidoglycolate + Urea  (cytosol)

2. Phosphoribosylpyrophosphate synthetase (PRPPS), EC 2.7.6.1
   ATP + Alpha-D-Ribose 5-phosphate -> AMP + H+ + 5-Phospho-alpha-D-ribose 1-diphosphate  (cytosol)
   Genes: orf00354 or orf02024

3. ATP phosphoribosyltransferase (ATPPRT), EC 2.4.2.17
   ATP + 5-Phospho-alpha-D-ribose 1-diphosphate -> Diphosphate + 1-(5-Phosphoribosyl)-ATP  (cytosol)
   Genes: orf01606

4. Phosphoribosyl-ATP pyrophosphatase (PRATPP), EC 3.6.1.31
   H2O + 1-(5-Phosphoribosyl)-ATP -> H+ + Diphosphate + 1-(5-Phosphoribosyl)-AMP  (cytosol)
   Genes: orf01599

5. Phosphoribosyl-AMP cyclohydrolase (PRAMPC), EC 3.5.4.19
   H2O + 1-(5-Phosphoribosyl)-AMP -> 1-(5-Phosphoribosyl)-5-[(5-phosphoribosylamino)methylideneamino]imidazole-4-carboxamide  (cytosol)
   Genes: orf01599

6. 1-(5-phosphoribosyl)-5-[(5-phosphoribosylamino)methylideneamino)imidazole-4-carboxamide isomerase (PRMICI), EC 5.3.1.16
   1-(5-Phosphoribosyl)-5-[(5-phosphoribosylamino)methylideneamino]imidazole-4-carboxamide <-> 5-[(5-phospho-1-deoxyribulos-1-ylamino)methylideneamino]-1-(5-phosphoribosyl)imidazole-4-carboxamide  (cytosol)
   Genes: orf01601

7. Imidazole-glycerol-3-phosphate synthase (IG3PS), EC 2.4.2.-, 4.1.3.-
   L-Glutamine + 5-[(5-phospho-1-deoxyribulos-1-ylamino)methylideneamino]-1-(5-phosphoribosyl)imidazole-4-carboxamide -> 5-Amino-1-(5-Phospho-D-ribosyl)imidazole-4-carboxamide + D-erythro-1-(Imidazol-4-yl)glycerol 3-phosphate + L-Glutamate + H+  (cytosol)
   Genes: orf01600 and orf01602

8. Imidazoleglycerol-phosphate dehydratase (IGPDH), EC 4.2.1.19
   D-erythro-1-(Imidazol-4-yl)glycerol 3-phosphate -> H2O + 3-(Imidazol-4-yl)-2-oxopropyl phosphate  (cytosol)
   Genes: orf01603

9. Histidinol-phosphate transaminase (HSTPT), EC 2.6.1.9
   L-Glutamate + 3-(Imidazol-4-yl)-2-oxopropyl phosphate -> 2-Oxoglutarate + L-Histidinol phosphate  (cytosol)
   Genes: orf01604 or orf03356

10. Histidinol-phosphatase (HISTP), EC 3.1.3.15
   H2O + L-Histidinol phosphate -> L-Histidinol + Phosphate  (cytosol)
   Genes: orf01603 or orf03993

11. Histidinol dehydrogenase (HISTD), EC 1.1.1.23
   H2O + L-Histidinol + 2 NAD+ -> 3 H+ + L-Histidine + 2 NADH  (cytosol)
   Genes: orf01605

12. Histidase r (HISDr), EC 4.3.1.3
   L-Histidine -> Ammonium + Urocanate  (cytosol)
   Genes: orf01261

13. Urocanase (URCN), EC 4.2.1.49
   H2O + Urocanate -> 4-Imidazolone-5-propanoate  (cytosol)
   Genes: orf01260

14. 4 Imidazolone 5 propanoate propionase (4IZ5PPH)
   4-Imidazolone-5-propanoate + H2O -> N-Formimino-L-glutamate  (cytosol)
   Genes: orf01257

15. N Formimino L glutamate formiminohydrolase (NFLGLNH)
   H2O + N-Formimino-L-glutamate -> Formamide + L-Glutamate  (cytosol)
   Genes: orf01258

16. Imidazolonepropionase (IZPN), EC 3.5.2.7
   4-Imidazolone-5-propanoate + H2O -> N-Formimidoyl-L-glutamate  (cytosol)
   Genes: orf01257 or orf02728

17. Formimidoylglutamase (FGLU), EC 3.5.3.8
   N-Formimidoyl-L-glutamate + H2O -> Formamide + L-Glutamate  (cytosol)
   Genes: orf01258

Genes: orf01257, orf01606, orf01258, orf01261, orf01605, orf01603, orf03993, orf01604, orf03356, orf01600, orf01602, orf02728, orf01599, orf01601, orf00354, orf02024, orf01260